Tryptophan metabolism in an organism or community that the file does not name
Subsystem of Human_Database_251022 (norle/THG_The-Human-GEM-protocol), a genome-scale metabolic model of an organism or community that the file does not name. It holds 23 reactions and 33 genes.

reaction | equation | compartment | EC | gene rule | PMID
R00678_c: R00678_cytosol | L-Tryptophan + Oxygen => L-Formylkynurenine | cytosol | 1.13.11.11 | IDO2 or TDO2 or IDO1 | -
R04907_c: R04907_cytosol | 2 3-Hydroxykynurenamine + 3 Oxygen => 2 4,8-Dihydroxyquinoline + 2 Ammonia + 3 Hydrogen peroxide | cytosol | 1.4.3.4 | MAOB or MAOA | -
R02908_c: R02908_cytosol | 2 Serotonin + H2O + 2.5 Oxygen => 2 5-Hydroxyindoleacetaldehyde + 2 Ammonia + 2 Hydrogen peroxide | cytosol | 1.4.3.4 | MAOB or MAOA | -
R04903_c: R04903_cytosol | 5-Hydroxyindoleacetaldehyde + NAD+ + H2O => 5-Hydroxyindoleacetate + 2 C00080 + NADH | cytosol | 1.2.1.3 | ALDH9A1 or ALDH1B1 or ALDH3A2 or ALDH3B1 or ALDH7A1 or L or ALDH2 or ALDH3A1 | -
R02665_c: R02665_cytosol | 3-Hydroxyanthranilate + Oxygen + C00080 => 2-Amino-3-carboxymuconate semialdehyde | cytosol | 1.13.11.6 | HAAO | -
R04323_c: R04323_cytosol | 2-Amino-3-carboxymuconate semialdehyde + C00080 => 2-Aminomuconate semialdehyde + CO2 + H2O | cytosol | 4.1.1.45 | ACMSD | -
R04905_c: R04905_cytosol | S-Adenosyl-L-methionine + 5-Hydroxyindoleacetate + C00080 => S-Adenosyl-L-homocysteine + 5-Methoxyindoleacetate | cytosol | 2.1.1.4 | ASMT | -
R02911_c: R02911_cytosol | Acetyl-CoA + Serotonin + C00080 => CoA + N-Acetylserotonin | cytosol | 2.3.1.87 | AANAT | -
R04911_c: R04911_cytosol | 5-Hydroxy-N-formylkynurenine + H2O + C00080 => 5-Hydroxykynurenine + Formate | cytosol | 3.5.1.9 | AFMID | -
R00988_c: R00988_cytosol | Formylanthranilate + H2O + C00080 => Formate + Anthranilate | cytosol | 3.5.1.9 | AFMID | -
R01960_c: R01960_cytosol | L-Kynurenine + Oxygen + NADPH + C00080 => 3-Hydroxy-L-kynurenine + NADP+ + H2O | cytosol | 1.14.13.9 | KMO | -
R04171_c: R04171_cytosol | 3-Hydroxy-L-kynurenine + 2-Oxoglutarate => 4-(2-Amino-3-hydroxyphenyl)-2,4-dioxobutanoate + L-Glutamate | cytosol | 2.6.1.7 | KYAT3 or KYAT1 or AADAT | -
R04904_c: R04904_cytosol | 2 5-Hydroxyindoleacetaldehyde + 2.5 Oxygen + H2O => 2 5-Hydroxyindoleacetate + 2 Hydrogen peroxide | cytosol | 1.2.3.1 | AOX1 | -
R03628_c: R03628_cytosol | Melatonin + Oxygen => Formyl-N-acetyl-5-methoxykynurenamine | cytosol | 1.13.11.52 | IDO1 | -
R00677_c: R00677_cytosol | L-Tryptophan + H2O + Oxygen => Indolepyruvate + Ammonia + Hydrogen peroxide | cytosol | 1.4.3.2 | IL4I1 | -
R03629_c: R03629_cytosol | 1.5 Melatonin + [Reduced NADPH---hemoprotein reductase] + 1.5 Oxygen => 1.5 6-Hydroxymelatonin + [Oxidized NADPH---hemoprotein reductase] + 1.5 H2O | cytosol | 1.14.14.1 | CYP4B1 or CYP1A1 or POR or CYP26B1 or CYP3A5 or CYP3A43 | -
R02909_c: R02909_cytosol | Serotonin + Oxygen => Formyl-5-hydroxykynurenamine | cytosol | 1.13.11.52 | IDO1 | -
R04908_c: R04908_cytosol | H2O + 5-Hydroxykynurenamine + 1.25 Oxygen => 4,6-Dihydroxyquinoline + Ammonia + Hydrogen peroxide | cytosol | 1.4.3.4 | MAOB or MAOA | -
R02173_c: R02173_cytosol | 2 Tryptamine + H2O + 2.5 Oxygen => 2 Indole-3-acetaldehyde + 2 Ammonia + 2 Hydrogen peroxide | cytosol | 1.4.3.4 | MAOB or AOC1 or MAOA | -
R02678_c: R02678_cytosol | Indole-3-acetaldehyde + 2 NAD+ + H2O => Indole-3-acetate + 2 NADH + C00080 | cytosol | 1.2.1.3 | ALDH9A1 or ALDH1B1 or ALDH3A2 or ALDH3B1 or ALDH7A1 or L or ALDH2 or ALDH3A1 | -
R01814_c: R01814_cytosol | Tetrahydrobiopterin + L-Tryptophan + Oxygen => 5-Hydroxy-L-tryptophan + Dihydrobiopterin + H2O | cytosol | 1.14.16.4 | TPH1 or TPH2 | -
R02702_c: R02702_cytosol | 5-Hydroxy-L-tryptophan + Oxygen => 5-Hydroxy-N-formylkynurenine | cytosol | 1.13.11.52 | IDO1 | -
R01956_c: R01956_cytosol | L-Kynurenine + 2-Oxoglutarate => 4-(2-Aminophenyl)-2,4-dioxobutanoate + L-Glutamate | cytosol | 2.6.1.7 | KYAT3 or KYAT1 or AADAT | -